One subsystem of AGORA2 Escherichia coli H489, a genome-scale metabolic model of Escherichia coli H489, version 2.01: 15 reactions and 22 genes.

1. 4-amino-5-hydroxymethyl-2-methylpyrimidine synthetase
   5-amino-1-(5-phospho-D-ribosyl)imidazole + Water -> 4-Amino-5-hydroxymethyl-2-methylpyrimidine + glycolaldehyde + 0.5 O2 + hydrogenphosphate  (cytosol)
   Genes: ERGG_RS00470
   MetaNetX MNXR80464

2. hydroxymethylpyrimidine kinase (ATP), EC 2.7.1.49
   4-Amino-5-hydroxymethyl-2-methylpyrimidine + ATP -> 4-Amino-2-methyl-5-phosphomethylpyrimidine + ADP + proton  (cytosol)
   Genes: ERGG_RS13515
   MetaNetX MNXR2985

3. phosphomethylpyrimidine kinase, EC 2.7.4.7
   4-Amino-2-methyl-5-phosphomethylpyrimidine + ATP -> 2-Methyl-4-amino-5-hydroxymethylpyrimidine diphosphate + ADP  (cytosol)
   Genes: 656404.3.1937_18.peg
   MetaNetX MNXR69768

4. thiamine-phosphate diphosphorylase, EC 2.5.1.3
   2-Methyl-4-amino-5-hydroxymethylpyrimidine diphosphate + 4-Methyl-5-(2-phosphoethyl)-thiazole + proton -> Diphosphate + Thiamin monophosphate  (cytosol)
   Genes: ERGG_RS00475
   MetaNetX MNXR55960

5. Thiamin Phosphatase, EC 3.1.3.1, 3.1.3.100, 3.1.3.2
   Water + Thiamin monophosphate -> hydrogenphosphate + Thiamin  (cytosol)
   Genes: WP_001353853.1
   KEGG R02135; MetaNetX MNXR104823

6. thiamine kinase, EC 2.7.1.89
   ATP + Thiamin -> ADP + proton + Thiamin monophosphate  (cytosol)
   Genes: ERGG_RS18435 or WP_001116560.1

7. thiamine-phosphate kinase, EC 2.7.4.16
   ATP + Thiamin monophosphate -> ADP + Thiamine diphosphate  (cytosol)
   Genes: WP_000742109.1 or ERGG_RS21760

8. Thiamine-phosphate diphosphorylase
   2-Methyl-4-amino-5-hydroxymethylpyrimidine diphosphate + 4-Methyl-5-[2-(phosphonooxy)ethyl]-1,3-thiazole-2-carboxylate + 2 proton <-> Carbon dioxide + Diphosphate + Thiamin monophosphate  (cytosol)
   Genes: 656404.3.4722_5.peg

9. thiaminase, EC 3.5.99.2
   Water + Thiamin -> 4-Amino-5-hydroxymethyl-2-methylpyrimidine + 4-Methyl-5-(2-hydroxyethyl)-thiazole + proton  (cytosol)
   Genes: WP_001237072.1 or ERGG_RS20515
   MetaNetX MNXR5106

10. hydroxyethylthiazole kinase, EC 2.7.1.50
   4-Methyl-5-(2-hydroxyethyl)-thiazole + ATP -> 4-Methyl-5-(2-phosphoethyl)-thiazole + ADP + proton  (cytosol)
   Genes: ERGG_RS13510 or WP_001195564.1
   MetaNetX MNXR2946

11. 4-amino-2-methyl-5-phosphomethylpyrimidine synthetase
   5-amino-1-(5-phospho-D-ribosyl)imidazole + Water + Nicotinamide adenine dinucleotide -> 4-Amino-2-methyl-5-phosphomethylpyrimidine + 2 Formate + 3 proton + Nicotinamide adenine dinucleotide - reduced  (cytosol)
   MetaNetX MNXR68362

12. 4-amino-2-methyl-5-phosphomethylpyrimidine synthetase
   5-amino-1-(5-phospho-D-ribosyl)imidazole + S-Adenosyl-L-methionine -> 4-Amino-2-methyl-5-phosphomethylpyrimidine + carbon monoxide + 5-Deoxyadenosine + Formate + 2 proton + L-methionine  (cytosol)
   Genes: 656404.3.4723_16.peg

13. tRNA uracil 4-sulfurtransferase
   Adenylyl-[ThiS protein] + S-sulfanylcysteine-[IscS protein] + Nicotinamide adenine dinucleotide phosphate - reduced <-> AMP + HS-[IscS protein] + Nicotinamide adenine dinucleotide phosphate + Thiocarboxy-[ThiS protein]  (cytosol)
   Genes: 656404.3.181_21.peg

14. Thiazole synthase
   1-deoxy-D-xylulose 5-phosphate + Iminoglycine + Thiocarboxy-[ThiS protein] <-> 2-[(2R,5Z)-2-Carboxy-4-methylthiazol-5(2H)-ylidene]ethyl phosphate + 2 Water + proton + [ThiS protein]  (cytosol)
   Genes: 656404.3.4719.peg

15. thiazole phosphate synthesis
   ATP + L-cysteine + 1-deoxy-D-xylulose 5-phosphate + L-tyrosine -> 4-Hydroxy-benzyl alcohol + 4-Methyl-5-(2-phosphoethyl)-thiazole + L-alanine + AMP + Carbon dioxide + Water + proton + Diphosphate  (cytosol)
   Genes: ERGG_RS00490 and ERGG_RS00480 and unknown gene and WP_000144539.1 and (ERGG_RS00485 or WP_001166232.1) and unknown gene
   MetaNetX MNXR69971

Subsystem: Thiamine metabolism